Organism: Mus musculus
Category: Metabolic
Propagated by homology from PW019027

Description:
A triglyceride (TG, triacylglycerol, TAG, or triacylglyceride) is an ester derived from glycerol and three fatty acids. Triglycerides are the main constituents of body fat in humans and other animals, as well as vegetable fat. They are also present in the blood to enable the bidirectional transference of adipose fat and blood glucose from the liver, and are a major component of human skin oils. (Wikipedia) De novo biosynthesis of triglycerides is also known as the phosphatidic acid pathway, and it is mainly associated with the liver and adipose tissue. All membrane-localized enzymes are coloured dark green in the image. First, dihydroxyacetone phosphate (or glycerone phosphate) from glycolysis is used by the cytosolic enzyme glycerol-3-phosphate dehydrogenase [NAD(+)] to synthesize sn-glycerol 3-phosphate. Second, the mitochondrial outer membrane enzyme glycerol-3-phosphate acyltransferase esterifies an acyl-group to the sn-1 position of sn-glycerol 3-phosphate to form 1-acyl-sn-glycerol 3-phosphate (lysophosphatidic acid or LPA). The next three steps are localized to the endoplasmic reticulum membrane. The enzyme 1-acyl-sn-glycerol-3-phosphate acyltransferase converts LPA into phosphatidic acid (1,2-diacyl-sn-glycerol 3-phosphate) by esterifying an acyl-group to the sn-2 position of the glycerol backbone. Next, magnesium-dependent phosphatidate phosphatase catalyzes the conversion of phosphatidic acid into diacylglycerol. Last, the enzyme diacylglycerol O-acyltransferase synthesizes triacylglycerol from diacylglycerol and a fatty acyl-CoA.

Proteins:
Glycerol-3-phosphate dehydrogenase [NAD(+)], cytoplasmic (Gpd1, P13707)

Metabolites:
cis-Vaccenoyl-CoA; Coenzyme A; DG(16:0/20:4(8Z,11Z,14Z,17Z)/0:0); Dihydroxyacetone phosphate; Eicosatetraenoyl-CoA; Glycerol 3-phosphate; Hydrogen Ion; LysoPA(16:0/0:0); NAD; NADH; PA(16:0/20:4(8Z,11Z,14Z,17Z)); Phosphate; TG(16:0/20:4(8Z,11Z,14Z,17Z)/18:1(11Z)); Water

Reactions among these elements:
1. Dihydroxyacetone phosphate + NADH => Glycerol 3-phosphate + NAD; enzyme: Glycerol-3-phosphate dehydrogenase [NAD(+)], cytoplasmic (Gpd1)
2. LysoPA(16:0/0:0) + Eicosatetraenoyl-CoA => Coenzyme A + PA(16:0/20:4(8Z,11Z,14Z,17Z)); enzyme: 1-Acyl-sn-glycerol-3-phosphate acyltransferase (Agpat2)
3. PA(16:0/20:4(8Z,11Z,14Z,17Z)) + Water => DG(16:0/20:4(8Z,11Z,14Z,17Z)/0:0) + Phosphate; enzyme: Phosphatidate phosphatase (Lpin1)
4. DG(16:0/20:4(8Z,11Z,14Z,17Z)/0:0) + cis-Vaccenoyl-CoA => TG(16:0/20:4(8Z,11Z,14Z,17Z)/18:1(11Z)) + Coenzyme A; enzyme: Diacylglycerol O-acyltransferase

Pathway: De Novo Triacylglycerol Biosynthesis TG(16:0/20:4(8Z,11Z,14Z,17Z)/18:1(11Z)) (PW134593)